Organism: Saccharomyces cerevisiae
Category: Metabolic

## Steps
1. Hydrogen Ion + Glycerone phosphate + NADPH => NADP + Glycerol 3-phosphate
2. (2E)-Hexadecenoyl-CoA + Glycerol 3-phosphate => Coenzyme A + 1-palmitoylglycerol 3-phosphate; catalyst: Glycerol-3-phosphate O-acyltransferase (GPT2, SCT1)
3. Palmityl-CoA + 1-palmitoylglycerol 3-phosphate => Coenzyme A + PA(10:0/14:1(9Z)); catalyst: oleoyl-CoA: lysophosphatidate acyltransferase (LOA1, ALE1, TGL4, SLC1, TGL5)
4. Transport: PA(10:0/14:1(9Z)) [Endoplasmic Reticulum] => PA(10:0/14:1(9Z)) [Mitochondrial Outer Membrane]; transporter: ERMES COMPLEX (MMM1, MDM12, MDM10, MDM34)
5. Transport: PA(10:0/14:1(9Z)) [Mitochondrial Outer Membrane] => PA(10:0/14:1(9Z)) [Inner Membrane]; transporter: Ups1/Mdm35p heterodimer (UPS1, MDM35)
6. Cytidine triphosphate + PA(10:0/14:1(9Z)) + Hydrogen Ion => CDP-DG(10:0/14:1(9Z)) + Pyrophosphate; catalyst: Phosphatidate cytidylyltransferase (CDS1, TAM41); EC 2.7.7.41
7. CDP-DG(10:0/14:1(9Z)) + Glycerol 3-phosphate => Cytidine monophosphate + PGP(16:0/16:0) + Hydrogen Ion; catalyst: CDP-diacylglycerol--glycerol-3-phosphate 3-phosphatidyltransferase (PGS1); EC 2.7.8.5
8. Water + PGP(16:0/16:0) => PG(16:0/16:0) + Phosphate; catalyst: Phosphatidylglycerophosphatase GEP4, mitochondrial (GEP4); EC 3.1.3.27
9. PG(16:0/16:0) + CDP-DG(20:1(13Z)/20:1(13Z)) => Cytidine monophosphate + Hydrogen Ion + CL(10:0/14:1(9Z)/20:1(13Z)/20:1(13Z)); catalyst: Cardiolipin synthase (CMP-forming) (CRD1); EC 2.7.8.41
10. CL(10:0/14:1(9Z)/20:1(13Z)/20:1(13Z)) => CL(10:0/14:1(9Z)/20:1(13Z)/20:1(13Z)) (the change is not specified)
11. CL(10:0/14:1(9Z)/20:1(13Z)/20:1(13Z)) => 1-MLCL(0:0/10:0/14:1(9Z)/20:1(13Z)); catalyst: lipase Cldp1 (CENPK1137D_3078)
12. 1-MLCL(0:0/10:0/14:1(9Z)/20:1(13Z)) => 2-MLCL(16:0/16:0/16:0/0:0)
13. 2-MLCL(16:0/16:0/16:0/0:0) => 2-MLCL(16:0/16:0/16:0/0:0) (the change is not specified)
14. 2-MLCL(16:0/16:0/16:0/0:0) => CL(10:0/14:1(9Z)/20:1(13Z)/20:1(13Z)); catalyst: transacylase Taz1p (CENPK1137D_1833)

## Proteins
Glycerol-3-phosphate O-acyltransferase 2 (GPT2, P36148); Glycerol-3-phosphate O-acyltransferase 1 (SCT1, P32784); acyl-CoA:lyso-phospholipid acyltransferase (ALE1, Q08548); Probable 1-acyl-sn-glycerol-3-phosphate acyltransferase (SLC1, P33333); Lipase 4 (TGL4, P36165); Lysophosphatidic acid:oleoyl-CoA acyltransferase 1 (LOA1, Q06508); Lipase 5 (TGL5, Q12043); CDP-diacylglycerol--glycerol-3-phosphate 3-phosphatidyltransferase (PGS1, P25578); Phosphatidate cytidylyltransferase, mitochondrial (TAM41, P53230); Phosphatidylglycerophosphatase GEP4, mitochondrial (GEP4, P38812); Protein UPS1, mitochondrial (UPS1, Q05776); Mitochondrial distribution and morphology protein 34 (MDM34, P53083); Phosphatidate cytidylyltransferase (CDS1, P38221); Mitochondrial distribution and morphology protein 35 (MDM35, O60200); Maintenance of mitochondrial morphology protein 1 (MMM1, P41800); Mitochondrial distribution and morphology protein 10 (MDM10, P18409); Mitochondrial distribution and morphology protein 12 (MDM12, Q92328); Cardiolipin synthase (CMP-forming) (CRD1, Q07560); lipase Cldp1 (CENPK1137D_3078, N1P9W4); transacylase Taz1p (CENPK1137D_1833, N1NWI7)

## Metabolites
(2E)-Hexadecenoyl-CoA; 1-MLCL(0:0/10:0/14:1(9Z)/20:1(13Z)); 1-palmitoylglycerol 3-phosphate; 2-MLCL(16:0/16:0/16:0/0:0); CDP-DG(10:0/14:1(9Z)); CDP-DG(20:1(13Z)/20:1(13Z)); CL(10:0/14:1(9Z)/20:1(13Z)/20:1(13Z)); Coenzyme A; Cytidine monophosphate; Cytidine triphosphate; Glycerol 3-phosphate; Glycerone phosphate; Hydrogen Ion; NADP; NADPH; PA(10:0/14:1(9Z)); PG(16:0/16:0); PGP(16:0/16:0); Palmityl-CoA; Phosphate; Pyrophosphate; Water

## Summary
The biosynthesis of cardiolipin (CL) begins in the endoplasmic reticulum. Glycerone phosphate interacts with an NADPH resulting in the release of NADP and glycerol 3-phosphate. Glycerol 3-phosphate reacts with glycerol-3-phosphate O-acyltransferase resulting in the release of 1-acyl-sn-glycerol 3-phosphate (lysophosphatidic acid or LysoPA). The resulting compound reacts with an acyl-CoA via lysophosphatidate acyltransferase, resulting in the release of a phosphatidic acid (PA or 1,2-diacyl-sn-glycerol 3-phosphate). Phosphatidic acid is transported to the mitochondrial outer membrane. Once in, it gets transported into the mitochondrial inner membrane. The phosphatidic acid reacts with cytidine triphosphate through a phosphatidate cytidyltransferase resulting in the release of a CDP-diacylglycerol (CDP-DG). The resulting compound reacts with a glycerol 3-phosphate through a CDP-diacylglycerol-glycerol-3-phosphate 3-phosphatidyltransferase resulting in the release of cytidine monophosphate and phosphatidylglycerophosphate (PGP). PGP reacts with phosphatidylglycerophosphatase GEP4 resulting in the release of phosphatidylglycerol (PG). PG reacts with a CDP-DG through a cardiolipin synthase resulting in the release of CL and cytidine monophosphate. Cardiolipin remodelling begins with the removal of an acyl chain to form 1-monolysocardiolipin (1-MLCL) via the lipase Cld1p. This is followed by the enzyme Taz1p transferring an acyl chain from a phospholipid (e.g. phosphatidylcholine) to reform cardiolipin.

Pathway: Cardiolipin Biosynthesis CL(10:0/14:1(9Z)/20:1(13Z)/20:1(13Z)) (SMP0003900, PW004698)